One subsystem of AGORA2 Escherichia coli H397, a genome-scale metabolic model of Escherichia coli H397, version 2.01: 5 reactions and 4 genes.

1. UDP-apiose:apigenin 7-O-beta-D-glucoside 2-O-beta-D-apiofuranosyltransferase
   Apigenin 7-O-beta-D-glucoside + UDP-apiose ⇌ Apigenin 7-O-[beta-D-apiosyl-(1->2)-beta-D-glucoside] + H+ + UDP  (cytosol)
   Genes: ESPG_RS16770

2. ATP:L-arabinose 1-phosphotransferase
   L-arabinose + ATP ⇌ ADP + beta-L-Arabinose 1-phosphate  (cytosol)
   Genes: WP_000144110.1 or ESPG_RS02285

3. a-galactosidase (melibiose), EC 3.2.1.22
   H2O + Melibiose → D-Galactose + D-glucose  (cytosol)
   Genes: ESPG_RS09495

4. a-galactosidase (stachyose), EC 3.2.1.22
   H2O + Stachyose ⇌ D-Galactose + Raffinose  (cytosol)
   Genes: ESPG_RS09495

5. Raffinose galactohydrolase, EC 3.2.1.22
   H2O + Raffinose → D-Galactose + Sucrose  (cytosol)
   Genes: ESPG_RS09495

Subsystem: Plant polysaccharide degradation